Propanoate metabolism in Gardnerella vaginalis
Subsystem of 2702.154 (emmamglass/bacterialvaginosis_interactions), a genome-scale metabolic model of Gardnerella vaginalis. It holds 5 reactions and 6 genes.
The model file names no subsystems; reactions are grouped by the subsystem or pathway that their identifiers have in BiGG, VMH, KEGG or MetaCyc, so a group may be only a fragment of its pathway.
Gene identifiers with a prefix, such as gvh:HMPREF9231_0976, appear to be sequence matches in KEGG and can belong to other species.

1. ATP:propanoate phosphotransferase (rxn28091_c), EC 2.7.2.1, 2.7.2.15
   Propionate + ATP ⇌ Propionyl phosphate + ADP  (cytosol)
   Genes: gvh:HMPREF9231_0976

2. PTAALT-RXN (rxn28107_c), EC 2.3.1.-, 2.3.1.222, 2.3.1.8
   Phosphate + Propionyl-CoA ⇌ CoA + Propionyl phosphate  (cytosol)
   Genes: gvh:HMPREF9231_0975

3. Propane-1,2-diol:NAD+ oxidoreductase (rxn01615_c), EC 1.1.1.77
   1,2-Propanediol + NAD ⇌ L-Lactaldehyde + NADH + H+  (cytosol)
   Genes: gvh:HMPREF9231_0868

4. 2-Hydroxybutyrate:NAD+ oxidoreductase (rxn00741_c), EC 1.1.1.27
   2-Hydroxybutyrate + NAD ⇌ NADH + H+ + 2-Oxobutyrate  (cytosol)
   Genes: gvh:HMPREF9231_0845 or gvg:HMPREF0421_20527

5. 2-Oxobutanoate formate lyase (rxn35425_c), EC 2.3.1.-, 2.3.1.54
   2-Oxobutyrate + CoA ⇌ Propionyl-CoA + Formate  (cytosol)
   Genes: gvg:HMPREF0421_20633